One subsystem of Dyella79_base (Unsaif/metabolic_modelling_advancements), a genome-scale metabolic model of an organism or community that the file does not name: 3 reactions.
The model file names no subsystems; reactions are grouped by the subsystem or pathway that their identifiers have in BiGG, VMH, KEGG or MetaCyc, so a group may be only a fragment of its pathway.

1. Galactose 1 phosphate uridylyltransferase, EC 2.7.7.64
   Alpha-D-Galactose 1-phosphate + H+ + UTP ⇌ Diphosphate + UDPgalactose  (cytosol)

2. Beta-glucuronidase (tryptophanyl)
   H2O + Tryptophanyl-beta-D-glucuronide → D-Glucuronate + H+ + L-Tryptophan  (cytosol)

3. Glucuronosyltransferase (tryptophanyl)
   L-Tryptophan + UDP-D-glucuronate ⇌ UDP + Tryptophanyl-beta-D-glucuronide  (cytosol)

Subsystem: Galactose metabolism